A KEGG organism pathway
Organism: Phytobacter ursingii (Prokaryotes > Bacteria > Enterobacteria > Phytobacter) (part 2 of 3)
Projected from a reference pathway through KEGG orthologs, so not all of it need apply to this organism.

Reaction sequence 15:
Step 2: 3-Methyl-2-oxobutanoic acid <=> 2-Dehydropantoate. 5,10-Methylenetetrahydrofolate + 3-Methyl-2-oxobutanoic acid + H2O <=> Tetrahydrofolate + 2-Dehydropantoate (R01226, EC 2.1.2.11). Catalysed by 3-methyl-2-oxobutanoate hydroxymethyltransferase: panB (AB182_21045).
Step 3: 2-Dehydropantoate <=> (R)-Pantoate. (R)-Pantoate + NADP+ <=> 2-Dehydropantoate + NADPH + H+ (R02472, EC 1.1.1.169). Catalysed by 2-dehydropantoate 2-reductase: AB182_14235, AB182_19835.
Step 4: New starting compound: L-Aspartate <=> beta-Alanine. L-Aspartate <=> beta-Alanine + CO2 (R00489, EC 4.1.1.11). Catalysed by aspartate 1-decarboxylase: AB182_21055.
Step 5: (R)-Pantoate + beta-Alanine <=> Pantothenate. ATP + (R)-Pantoate + beta-Alanine <=> AMP + Diphosphate + Pantothenate (R02473, EC 6.3.2.1). Catalysed by pantoate--beta-alanine ligase: panC (AB182_21050).

Reaction sequence 16:
Step 1: 3-Methyl-2-oxobutanoic acid + Acetyl-CoA <=> alpha-Isopropylmalate. alpha-Isopropylmalate + CoA <=> Acetyl-CoA + 3-Methyl-2-oxobutanoic acid + H2O (R01213, EC 2.3.3.13). Catalysed by 2-isopropylmalate synthase: AB182_05010, AB182_21330.
Step 2: alpha-Isopropylmalate <=> (2R,3S)-3-Isopropylmalate. alpha-Isopropylmalate <=> 2-Isopropylmaleate + H2O (R03968, EC 4.2.1.33). Catalysed by 3-isopropylmalate/(R)-2-methylmalate dehydratase large subunit: AB182_21340, AB182_25585, AB182_29570; 3-isopropylmalate/(R)-2-methylmalate dehydratase small subunit: leuD (AB182_21345), AB182_25580, AB182_29565. Then: (2R,3S)-3-Isopropylmalate <=> 2-Isopropylmaleate + H2O (R04001, EC 4.2.1.33). Catalysed by 3-isopropylmalate/(R)-2-methylmalate dehydratase large subunit: AB182_21340, AB182_25585, AB182_29570; 3-isopropylmalate/(R)-2-methylmalate dehydratase small subunit: leuD, AB182_25580, AB182_29565.
Step 3: (2R,3S)-3-Isopropylmalate => 4-Methyl-2-oxopentanoate. (2R,3S)-3-Isopropylmalate + NAD+ <=> (2S)-2-Isopropyl-3-oxosuccinate + NADH + H+ (R04426, EC 1.1.1.85). Catalysed by 3-isopropylmalate dehydrogenase: AB182_21335. Then: 4-Methyl-2-oxopentanoate + CO2 <=> (2S)-2-Isopropyl-3-oxosuccinate (R01652). Non-enzymatic.

Reaction sequence 17:
Step 1: D-Glucose 1-phosphate <=> dTDP-glucose. dTTP + D-Glucose 1-phosphate <=> Diphosphate + dTDP-glucose (R02328, EC 2.7.7.24). Catalysed by glucose-1-phosphate thymidylyltransferase: AB182_07900.
Step 2: dTDP-glucose <=> dTDP-4-oxo-6-deoxy-D-glucose. dTDP-glucose <=> dTDP-4-oxo-6-deoxy-D-glucose + H2O (R06513, EC 4.2.1.46). Catalysed by dTDP-glucose 4,6-dehydratase: AB182_07895.
Step 3: dTDP-4-oxo-6-deoxy-D-glucose <=> dTDP-4-dehydro-beta-L-rhamnose (R06514, EC 5.1.3.13). Catalysed by dTDP-4-dehydrorhamnose 3,5-epimerase: AB182_07910.
Step 4: dTDP-4-dehydro-beta-L-rhamnose <=> dTDP-L-rhamnose. dTDP-L-rhamnose + NADP+ <=> dTDP-4-dehydro-beta-L-rhamnose + NADPH + H+ (R02777, EC 1.1.1.133). Catalysed by dTDP-4-dehydrorhamnose reductase: AB182_07905.

Reaction sequence 18:
Step 1: Chorismate <=> Prephenate (R01715, EC 5.4.99.5). Catalysed by chorismate mutase / prephenate dehydratase: pheA (AB182_05475); chorismate mutase / prephenate dehydrogenase: tyrA (AB182_05465).
Step 2: Prephenate <=> Phenylpyruvate. Prephenate <=> Phenylpyruvate + H2O + CO2 (R01373, EC 4.2.1.51). Catalysed by chorismate mutase / prephenate dehydratase: pheA.
Step 3: Phenylpyruvate <=> L-Phenylalanine. L-Phenylalanine + 2-Oxoglutarate <=> Phenylpyruvate + L-Glutamate (R00694, EC 2.6.1.1, 2.6.1.57, 2.6.1.9). Catalysed by aspartate aminotransferase: AB182_16455; histidinol-phosphate aminotransferase: AB182_07995, AB182_10080; aromatic-amino-acid transaminase: AB182_23380, AB182_28795.

Reaction sequence 19:
Step 1: L-Serine <=> O-Acetyl-L-serine. L-Serine + Acetyl-CoA <=> O-Acetyl-L-serine + CoA (R00586, EC 2.3.1.30). Catalysed by serine O-acetyltransferase: cysE (AB182_26175).
Step 2: O-Acetyl-L-serine + Hydrogen sulfide <=> L-Cysteine. O-Acetyl-L-serine + Hydrogen sulfide <=> L-Cysteine + Acetate (R00897, EC 2.5.1.47). Catalysed by cysteine synthase: AB182_06330, AB182_19715.

Reaction sequence 20 (genes listed for only part of it):
Step 1: Dimethylallyl diphosphate + Isopentenyl diphosphate <=> Geranyl diphosphate. Dimethylallyl diphosphate + Isopentenyl diphosphate <=> Diphosphate + Geranyl diphosphate (R01658, EC 2.5.1.1). Catalysed by farnesyl diphosphate synthase: AB182_19855.
Step 2: Geranyl diphosphate + Isopentenyl diphosphate <=> trans,trans-Farnesyl diphosphate. Geranyl diphosphate + Isopentenyl diphosphate <=> Diphosphate + trans,trans-Farnesyl diphosphate (R02003, EC 2.5.1.10). Catalysed by farnesyl diphosphate synthase: AB182_19855.
Step 3: trans,trans-Farnesyl diphosphate + Isopentenyl diphosphate <=> Geranylgeranyl diphosphate. Reaction R02061. No gene is listed for this step.

Reaction sequence 21 (genes listed for only part of it):
Step 1: L-Aspartate <=> 4-Phospho-L-aspartate. Reaction R00480 (AB182_12070, AB182_23525, thrA, metL), as in step 1 of reaction sequence 13.
Step 2: 4-Phospho-L-aspartate <=> L-Aspartate 4-semialdehyde. Reaction R02291 (AB182_27265), as in step 2 of reaction sequence 13.
Step 3: L-Aspartate 4-semialdehyde <=> (2S,4S)-4-Hydroxy-2,3,4,5-tetrahydrodipicolinate. L-Aspartate 4-semialdehyde + Pyruvate <=> (2S,4S)-4-Hydroxy-2,3,4,5-tetrahydrodipicolinate + H2O (R10147, EC 4.3.3.7). Catalysed by 4-hydroxy-tetrahydrodipicolinate synthase: AB182_06170, AB182_11675, AB182_11930, AB182_24775.
Step 4: (2S,4S)-4-Hydroxy-2,3,4,5-tetrahydrodipicolinate <=> 2,3,4,5-Tetrahydrodipicolinate. 2,3,4,5-Tetrahydrodipicolinate + NAD+ + H2O <=> (2S,4S)-4-Hydroxy-2,3,4,5-tetrahydrodipicolinate + NADH + H+ (R04198, EC 1.17.1.8). Catalysed by 4-hydroxy-tetrahydrodipicolinate reductase: AB182_21575. Alternatively: 2,3,4,5-Tetrahydrodipicolinate + NADP+ + H2O <=> (2S,4S)-4-Hydroxy-2,3,4,5-tetrahydrodipicolinate + NADPH + H+ (R04199, EC 1.17.1.8). Catalysed by 4-hydroxy-tetrahydrodipicolinate reductase: AB182_21575.
Step 5: 2,3,4,5-Tetrahydrodipicolinate <=> LL-2,6-Diaminoheptanedioate. Reaction R07613. No gene is listed for this step.
Step 6: LL-2,6-Diaminoheptanedioate <=> meso-2,6-Diaminoheptanedioate (R02735, EC 5.1.1.7). Catalysed by diaminopimelate epimerase: dapF (AB182_24140).
Step 7: meso-2,6-Diaminoheptanedioate <=> L-Lysine. meso-2,6-Diaminoheptanedioate <=> L-Lysine + CO2 (R00451, EC 4.1.1.20). Catalysed by diaminopimelate decarboxylase: AB182_04230.

Reaction sequence 22 (genes listed for only part of it):
Step 1: Ammonia <=> L-Glutamine. ATP + L-Glutamate + Ammonia <=> ADP + Orthophosphate + L-Glutamine (R00253, EC 6.3.1.2). Catalysed by glutamine synthetase: glnA (AB182_24980).
Step 2: L-Glutamine <=> Carbamoyl phosphate. 2 ATP + L-Glutamine + HCO3- + H2O <=> 2 ADP + Orthophosphate + L-Glutamate + Carbamoyl phosphate (R00575, EC 6.3.5.5). Catalysed by carbamoyl-phosphate synthase large subunit: carB (AB182_21565); carbamoyl-phosphate synthase small subunit: AB182_21570.
Step 3: Carbamoyl phosphate <=> L-Citrulline. Carbamoyl phosphate + L-Ornithine <=> Orthophosphate + L-Citrulline (R01398, EC 2.1.3.3). Catalysed by ornithine carbamoyltransferase: AB182_22385.
Step 4: L-Citrulline <=> N-(L-Arginino)succinate. ATP + L-Citrulline + L-Aspartate <=> AMP + Diphosphate + N-(L-Arginino)succinate (R01954, EC 6.3.4.5). Catalysed by argininosuccinate synthase: AB182_28460.
Step 5: N-(L-Arginino)succinate <=> L-Arginine. N-(L-Arginino)succinate <=> Fumarate + L-Arginine (R01086, EC 4.3.2.1). Catalysed by argininosuccinate lyase: AB182_24435.
Step 6: L-Arginine <=> CO2 + Ammonia. Reaction R13308. No gene is listed for this step.

Further reactions:
  3-Oxo-OPC8-CoA <=> OPC6-CoA. OPC6-CoA + Acetyl-CoA <=> CoA + 3-Oxo-OPC8-CoA (R07891, EC 2.3.1.16). Catalysed by acetyl-CoA acyltransferase: fadI (AB182_06680), fadA (AB182_23950).
  3-Oxo-OPC6-CoA <=> OPC4-CoA. OPC4-CoA + Acetyl-CoA <=> CoA + 3-Oxo-OPC6-CoA (R07895, EC 2.3.1.16). Catalysed by acetyl-CoA acyltransferase: fadI, fadA.
  3-Oxo-OPC4-CoA <=> (+)-7-Isojasmonic acid CoA. (+)-7-Isojasmonic acid CoA + Acetyl-CoA <=> CoA + 3-Oxo-OPC4-CoA (R07899, EC 2.3.1.16). Catalysed by acetyl-CoA acyltransferase: fadI, fadA.
  Acetyl-CoA <=> Acetoacetyl-CoA. 2 Acetyl-CoA <=> CoA + Acetoacetyl-CoA (R00238, EC 2.3.1.16, 2.3.1.9). Catalysed by acetyl-CoA C-acetyltransferase: AB182_04190, AB182_12030; acetyl-CoA acyltransferase: fadI, fadA.
  trans-Anhydromevalonate 5-phosphate <=> Isopentenyl phosphate. trans-Anhydromevalonate 5-phosphate <=> Isopentenyl phosphate + CO2 (R12895, EC 4.1.1.126). Catalysed by flavin prenyltransferase: AB182_03885, AB182_04655, AB182_06800.
  (5S,6S)-6-Amino-5-hydroxycyclohexa-1,3-diene-1-carboxylate <=> (1R,6S)-6-Amino-5-oxocyclohex-2-ene-1-carboxylate (R09707, EC 5.3.3.17). Catalysed by trans-2,3-dihydro-3-hydroxyanthranilate isomerase: AB182_10945.
  2-Phosphoglycolate <=> Glycolate. 2-Phosphoglycolate + H2O <=> Glycolate + Orthophosphate (R01334, EC 3.1.3.18). Catalysed by phosphoglycolate phosphatase: AB182_27480.
  Hydrogen peroxide <=> Oxygen. 2 Hydrogen peroxide <=> Oxygen + 2 H2O (R00009, EC 1.11.1.6). Catalysed by catalase: katE (AB182_10185).
  Glyoxylate + L-Glutamate <=> 2-Oxoglutarate + Glycine. Glycine + 2-Oxoglutarate <=> Glyoxylate + L-Glutamate (R00372, EC 2.6.1.-). Catalysed by 2-aminoadipate transaminase: AB182_28870.
  Glycine <=> L-Serine. 5,10-Methylenetetrahydrofolate + Glycine + H2O <=> Tetrahydrofolate + L-Serine (R00945, EC 2.1.2.1). Catalysed by glycine hydroxymethyltransferase: AB182_05775.
  Hydroxypyruvate <=> D-Glycerate. D-Glycerate + NAD+ <=> Hydroxypyruvate + NADH + H+ (R01388, EC 1.1.1.29, 1.1.1.81). Catalysed by glycerate dehydrogenase: AB182_20230; glyoxylate/hydroxypyruvate/2-ketogluconate reductase: AB182_26435; glyoxylate/hydroxypyruvate reductase: ghrA (AB182_09260), AB182_14050.
  Hydroxypyruvate <=> D-Glycerate. D-Glycerate + NADP+ <=> Hydroxypyruvate + NADPH + H+ (R01392, EC 1.1.1.79, 1.1.1.81). Catalysed by glyoxylate/hydroxypyruvate/2-ketogluconate reductase: AB182_26435; glyoxylate/hydroxypyruvate reductase: ghrA, AB182_14050.
  Glycine <=> Ammonia. Glycine + Tetrahydrofolate + NAD+ <=> 5,10-Methylenetetrahydrofolate + Ammonia + CO2 + NADH + H+ (R01221, EC 1.4.1.27). Catalysed by glycine cleavage system P protein (glycine dehydrogenase): AB182_03800; dihydrolipoyl dehydrogenase: AB182_21130; glycine cleavage system T protein (aminomethyltransferase): gcvT (AB182_03790); glycine cleavage system H protein: AB182_03795.
  D-Fructose 6-phosphate <=> D-Mannose 6-phosphate. D-Mannose 6-phosphate <=> D-Fructose 6-phosphate (R00772, EC 5.3.1.8). Catalysed by mannose-6-phosphate isomerase: AB182_10690.
  D-Mannose 6-phosphate <=> D-Mannose 1-phosphate (R01818, EC 5.4.2.8). Catalysed by phosphomannomutase: AB182_07860.
  D-Mannose 1-phosphate <=> GDP-mannose. GTP + D-Mannose 1-phosphate <=> Diphosphate + GDP-mannose (R00885, EC 2.7.7.13). Catalysed by mannose-1-phosphate guanylyltransferase: cpsB (AB182_07855).
  Anthraniloyl-CoA <=> 2-Methylquinolin-4-ol. Anthraniloyl-CoA + 2 Malonyl-CoA <=> 2-Methylquinolin-4-ol + 3 CO2 + 3 CoA (R12049, EC 2.3.1.-). Catalysed by acyl carrier protein: AB182_09565.
  Indoleglycerol phosphate <=> Indole. Indoleglycerol phosphate <=> Indole + D-Glyceraldehyde 3-phosphate (R02340, EC 4.2.1.20). Catalysed by tryptophan synthase alpha chain: AB182_13195; tryptophan synthase beta chain: AB182_13190.
  L-Methionine <=> S-Adenosyl-L-methionine. Orthophosphate + Diphosphate + S-Adenosyl-L-methionine <=> ATP + L-Methionine + H2O (R00177, EC 2.5.1.6). Catalysed by S-adenosylmethionine synthetase: AB182_03685.
  Prephenate <=> L-Arogenate. Oxaloacetate + L-Arogenate <=> L-Aspartate + Prephenate (R01731, EC 2.6.1.57). Catalysed by aromatic-amino-acid transaminase: AB182_23380, AB182_28795.
  L-Arogenate <=> L-Phenylalanine. L-Arogenate <=> L-Phenylalanine + H2O + CO2 (R00691, EC 4.2.1.51). Catalysed by chorismate mutase / prephenate dehydratase: pheA.
  L-Lysine <=> Cadaverine. L-Lysine <=> Cadaverine + CO2 (R00462, EC 4.1.1.18). Catalysed by lysine decarboxylase: AB182_20835.
  L-Glutamate + L-Cysteine => gamma-L-Glutamyl-L-cysteine. ATP + L-Glutamate + L-Cysteine <=> ADP + Orthophosphate + gamma-L-Glutamyl-L-cysteine (R00894, EC 6.3.2.2). Catalysed by glutamate---cysteine ligase: AB182_04995.
  trans,trans-Farnesyl diphosphate <=> di-trans,poly-cis-Undecaprenyl diphosphate. trans,trans-Farnesyl diphosphate + 8 Isopentenyl diphosphate <=> di-trans,poly-cis-Undecaprenyl diphosphate + 8 Diphosphate (R06447, EC 2.5.1.31). Catalysed by undecaprenyl diphosphate synthase: AB182_20895.
  trans,trans-Farnesyl diphosphate <=> all-trans-Octaprenyl diphosphate. trans,trans-Farnesyl diphosphate + 5 Isopentenyl diphosphate <=> all-trans-Octaprenyl diphosphate + 5 Diphosphate (R09248, EC 2.5.1.90). Catalysed by octaprenyl-diphosphate synthase: AB182_28390.
  Acyl-carrier protein + Malonyl-CoA <=> Malonyl-[acyl-carrier protein]. Malonyl-CoA + Acyl-carrier protein <=> CoA + Malonyl-[acyl-carrier protein] (R01626, EC 2.3.1.39). Catalysed by [acyl-carrier-protein] S-malonyltransferase: AB182_09555.
  Acetyl-CoA <=> Malonyl-CoA. ATP + Acetyl-CoA + HCO3- <=> ADP + Orthophosphate + Malonyl-CoA (R00742, EC 6.4.1.2). Catalysed by acetyl-CoA carboxylase, biotin carboxylase subunit: AB182_28050; acetyl-CoA carboxylase carboxyl transferase subunit alpha: AB182_20840; acetyl-CoA carboxylase carboxyl transferase subunit beta: AB182_06775; acetyl-CoA carboxylase biotin carboxyl carrier protein: AB182_18555, AB182_28055.
  Acetaldehyde <=> Acetate. Acetaldehyde + NAD+ + H2O <=> Acetate + NADH + H+ (R00710, EC 1.2.1.3). Catalysed by aldehyde dehydrogenase (NAD+): AB182_11770.
  Acetate <=> Acetyl-CoA. ATP + Acetate + CoA <=> AMP + Diphosphate + Acetyl-CoA (R00235, EC 6.2.1.1). Catalysed by acetyl-CoA synthetase: AB182_23275.
  Propanoyl-CoA + Acetyl-CoA <=> 2-Methylacetoacetyl-CoA. Propanoyl-CoA + Acetyl-CoA <=> CoA + 2-Methylacetoacetyl-CoA (R00927, EC 2.3.1.16). Catalysed by acetyl-CoA acyltransferase: fadI, fadA.
  cis-beta-D-Glucosyl-2-hydroxycinnamate <=> cis-2-Hydroxycinnamate. cis-beta-D-Glucosyl-2-hydroxycinnamate + H2O <=> cis-2-Hydroxycinnamate + D-Glucose (R04998, EC 3.2.1.21). Catalysed by beta-glucosidase: AB182_07610.
  Acetaldehyde <=> Acetate. Acetaldehyde + NADP+ + H2O <=> Acetate + NADPH + H+ (R00711, EC 1.2.1.-). Catalysed by aldehyde dehydrogenase: AB182_14895.
  Malonyl-CoA <=> Dodecanoyl-[acyl-carrier protein]. Malonyl-CoA + Acetyl-CoA <=> Dodecanoyl-[acyl-carrier protein] (R11671). Catalysed by 3-oxoacyl-[acyl-carrier protein] reductase: fabG (AB182_09560), AB182_14285, AB182_28205; enoyl-[acyl-carrier protein] reductase I: AB182_13015; [acyl-carrier-protein] S-malonyltransferase: AB182_09555.
  L-Aspartate <=> Oxaloacetate. L-Aspartate + 2-Oxoglutarate <=> Oxaloacetate + L-Glutamate (R00355, EC 2.6.1.1). Catalysed by aspartate aminotransferase: AB182_16455.
  Oxaloacetate <=> Phosphoenolpyruvate. ATP + Oxaloacetate <=> ADP + Phosphoenolpyruvate + CO2 (R00341, EC 4.1.1.49). Catalysed by phosphoenolpyruvate carboxykinase (ATP): AB182_27395.
  Phosphoenolpyruvate + Glycerone <=> Pyruvate + Glycerone phosphate (R01012, EC 2.7.1.121). Catalysed by phosphoenolpyruvate---glycerone phosphotransferase subunit DhaK: AB182_14465.
  Pyruvate <=> Phosphoenolpyruvate. ATP + Pyruvate + H2O <=> AMP + Phosphoenolpyruvate + Orthophosphate (R00199, EC 2.7.9.2). Catalysed by pyruvate, water dikinase: AB182_10330.
  Pyruvate <=> Phosphoenolpyruvate. ATP + Pyruvate <=> ADP + Phosphoenolpyruvate (R00200, EC 2.7.1.40). Catalysed by pyruvate kinase: AB182_10425, AB182_15620.
  Pyruvate <=> Acetyl-CoA. Pyruvate + CoA + NAD+ <=> Acetyl-CoA + CO2 + NADH + H+ (R00209, EC 1.2.1.104). Catalysed by pyruvate dehydrogenase E1 component: aceE (AB182_21140); dihydrolipoyl dehydrogenase: AB182_21130; pyruvate dehydrogenase E2 component (dihydrolipoyllysine-residue acetyltransferase): aceF (AB182_21135).
  Pyruvate <=> Acetyl-CoA. 2 Reduced ferredoxin + Acetyl-CoA + CO2 + 2 H+ <=> 2 Oxidized ferredoxin + Pyruvate + CoA (R01196, EC 1.2.7.1). Catalysed by pyruvate-ferredoxin/flavodoxin oxidoreductase: AB182_11905, AB182_12850.
  4-Coumarate <=> 4-Hydroxystyrene. 4-Coumarate <=> 4-Hydroxystyrene + CO2 (R02952, EC 4.1.1.102). Catalysed by flavin prenyltransferase: AB182_03885, AB182_04655, AB182_06800.
  Sinapyl alcohol <=> Syringyl lignin (R03919, EC 1.11.1.21). Catalysed by catalase-peroxidase: AB182_14830.
  L-Tyrosine <=> 3-(4-Hydroxyphenyl)pyruvate. L-Tyrosine + 2-Oxoglutarate <=> 3-(4-Hydroxyphenyl)pyruvate + L-Glutamate (R00734, EC 2.6.1.1, 2.6.1.57, 2.6.1.9). Catalysed by aspartate aminotransferase: AB182_16455; histidinol-phosphate aminotransferase: AB182_07995, AB182_10080; aromatic-amino-acid transaminase: AB182_23380, AB182_28795.
  Coniferyl alcohol <=> Guaiacyl lignin (R02596, EC 1.11.1.21). Catalysed by catalase-peroxidase: AB182_14830.
  4-Coumaryl alcohol <=> p-Hydroxyphenyl lignin (R04007, EC 1.11.1.21). Catalysed by catalase-peroxidase: AB182_14830.
  Dimethylallyl diphosphate <=> tRNA containing 6-isopentenyladenosine. Dimethylallyl diphosphate + tRNA adenine <=> Diphosphate + tRNA containing 6-isopentenyladenosine (R01122, EC 2.5.1.75). Catalysed by tRNA dimethylallyltransferase: miaA (AB182_22895).
  Dimethylallyl diphosphate <=> 1-Hydroxy-2-methyl-2-butenyl 4-diphosphate. Dimethylallyl diphosphate + 2 Oxidized ferredoxin + H2O <=> 1-Hydroxy-2-methyl-2-butenyl 4-diphosphate + 2 Reduced ferredoxin + 2 H+ (R08210, EC 1.17.7.4). Catalysed by 4-hydroxy-3-methylbut-2-en-1-yl diphosphate reductase: ispH.
  Menaquinone <=> Menaquinol. Menaquinone + H+ + NADH <=> Menaquinol + NAD+ (R02964, EC 1.6.5.2). Catalysed by NAD(P)H dehydrogenase (quinone): AB182_22195, AB182_29475; NAD(P)H dehydrogenase (quinone): AB182_14490; NAD(P)H dehydrogenase (quinone): AB182_22665.
  Isochorismate <=> (2S,3S)-2,3-Dihydro-2,3-dihydroxybenzoate. Isochorismate + H2O <=> (2S,3S)-2,3-Dihydro-2,3-dihydroxybenzoate + Pyruvate (R03037, EC 3.3.2.1). Catalysed by bifunctional isochorismate lyase / aryl carrier protein: AB182_18170.
  (2S,3S)-2,3-Dihydro-2,3-dihydroxybenzoate <=> 2,3-Dihydroxybenzoate. (2S,3S)-2,3-Dihydro-2,3-dihydroxybenzoate + NAD+ <=> 2,3-Dihydroxybenzoate + NADH + H+ (R01505, EC 1.3.1.28). Catalysed by 2,3-dihydro-2,3-dihydroxybenzoate dehydrogenase: AB182_18165.
  2,3-Dihydroxybenzoate <=> Enterochelin. 6 ATP + 3 2,3-Dihydroxybenzoate + 3 L-Serine <=> Enterochelin + 6 AMP + 6 Diphosphate (R07644, EC 6.3.2.14). Catalysed by bifunctional isochorismate lyase / aryl carrier protein: AB182_18170; enterobactin synthetase component D / holo-[acyl-carrier protein] synthase: AB182_18240; 2,3-dihydroxybenzoate---[aryl-carrier protein] ligase: entE (AB182_18175); L-serine---[L-seryl-carrier protein] ligase: entF (AB182_18220).
  Phylloquinol <=> Phylloquinone. Phylloquinone + NADH + H+ <=> Phylloquinol + NAD+ (R03816, EC 1.6.5.2). Catalysed by NAD(P)H dehydrogenase (quinone): AB182_22195, AB182_29475; NAD(P)H dehydrogenase (quinone): AB182_14490; NAD(P)H dehydrogenase (quinone): AB182_22665.
  (S)-2-Acetolactate <=> (R)-Acetoin. (S)-2-Acetolactate <=> (R)-Acetoin + CO2 (R02948, EC 4.1.1.5). Catalysed by acetolactate decarboxylase: AB182_13965.
  Diacetyl <=> (S)-Acetoin. Diacetyl + NADH + H+ <=> (S)-Acetoin + NAD+ (R09078, EC 1.1.1.304). Catalysed by meso-butanediol dehydrogenase / (S,S)-butanediol dehydrogenase / diacetyl reductase: AB182_08365, AB182_13955, AB182_14495, AB182_28785.
  L-Valine <=> 3-Methyl-2-oxobutanoic acid. L-Valine + Pyruvate <=> 3-Methyl-2-oxobutanoic acid + L-Alanine (R01215, EC 2.6.1.66). Catalysed by valine--pyruvate aminotransferase: avtA (AB182_26335); alanine-synthesizing transaminase: AB182_06925.
  2-Oxoglutarate <=> Succinyl-CoA. 2-Oxoglutarate + CoA + NAD+ <=> Succinyl-CoA + CO2 + NADH + H+ (R08549, EC 1.2.1.105). Catalysed by 2-oxoglutarate dehydrogenase E1 component: AB182_17615; dihydrolipoyl dehydrogenase: AB182_21130; 2-oxoglutarate dehydrogenase E2 component (dihydrolipoamide succinyltransferase): AB182_17610.
  L-Glutamate <=> 2-Oxoglutarate. 2 L-Glutamate + NADP+ <=> L-Glutamine + 2-Oxoglutarate + NADPH + H+ (R00114, EC 1.4.1.13). Catalysed by glutamate synthase (NADPH) large chain: gltB (AB182_28270); glutamate synthase (NADPH) small chain: AB182_28265.
  L-Glutamate <=> L-Glutamyl 5-phosphate. ATP + L-Glutamate <=> ADP + L-Glutamyl 5-phosphate (R00239, EC 2.7.2.11). Catalysed by glutamate 5-kinase: AB182_20415.
  L-Glutamate <=> N-Acetyl-L-glutamate. Acetyl-CoA + L-Glutamate <=> CoA + N-Acetyl-L-glutamate (R00259, EC 2.3.1.1). Catalysed by amino-acid N-acetyltransferase: AB182_04360.
  N-Acetyl-L-glutamate <=> N-Acetyl-L-glutamate 5-phosphate. ATP + N-Acetyl-L-glutamate <=> ADP + N-Acetyl-L-glutamate 5-phosphate (R02649, EC 2.7.2.8). Catalysed by acetylglutamate kinase: AB182_24440.
  L-Glutamate + L-Aspartate 4-semialdehyde <=> 2-Oxoglutarate + L-2,4-Diaminobutanoate (R06977, EC 2.6.1.76). Catalysed by diaminobutyrate-2-oxoglutarate transaminase: AB182_12075.
  Links L-2,4-Diaminobutanoate and 1,3-Diaminopropane. L-2,4-Diaminobutanoate <=> 1,3-Diaminopropane + CO2 (R07650, EC 4.1.1.86). Catalysed by L-2,4-diaminobutyrate decarboxylase: AB182_12080.
  Uroporphyrinogen I <=> Coproporphyrinogen I. Uroporphyrinogen I <=> Coproporphyrinogen I + 4 CO2 (R04972, EC 4.1.1.37). Catalysed by uroporphyrinogen decarboxylase: hemE.
  Heme <=> Heme O. Heme + H2O + trans,trans-Farnesyl diphosphate <=> Heme O + Diphosphate (R07411, EC 2.5.1.141). Catalysed by heme o synthase: AB182_19820.
  3-Phospho-D-glycerate <=> 3-Phospho-D-glyceroyl phosphate. ATP + 3-Phospho-D-glycerate <=> ADP + 3-Phospho-D-glyceroyl phosphate (R01512, EC 2.7.2.3). Catalysed by phosphoglycerate kinase: AB182_03720.
  3-Phospho-D-glycerate <=> 3-Phosphonooxypyruvate. 3-Phospho-D-glycerate + NAD+ <=> 3-Phosphonooxypyruvate + NADH + H+ (R01513, EC 1.1.1.95). Catalysed by D-3-phosphoglycerate dehydrogenase / 2-oxoglutarate reductase: AB182_03755.
  L-Serine <=> Pyruvate. L-Serine <=> Pyruvate + Ammonia (R00220, EC 4.3.1.17, 4.3.1.19). Catalysed by L-serine dehydratase: AB182_04430, AB182_15385, AB182_23630; threonine dehydratase: AB182_24325.
  L-Serine <=> O-Phospho-L-serine. O-Phospho-L-serine + H2O <=> L-Serine + Orthophosphate (R00582, EC 3.1.3.3). Catalysed by phosphoserine phosphatase: serB (AB182_21805).
  O-Phospho-L-serine <=> 3-Phosphonooxypyruvate. O-Phospho-L-serine + 2-Oxoglutarate <=> 3-Phosphonooxypyruvate + L-Glutamate (R04173, EC 2.6.1.52). Catalysed by phosphoserine aminotransferase: AB182_16560, AB182_29355.
  L-Serine <=> L-Cysteine. L-Serine + Hydrogen sulfide <=> L-Cysteine + H2O (R00891, EC 4.2.1.22). Catalysed by cystathionine beta-synthase: AB182_04170.
  L-Serine <=> L-Cystathionine. L-Serine + L-Homocysteine <=> L-Cystathionine + H2O (R01290, EC 4.2.1.22). Catalysed by cystathionine beta-synthase: AB182_04170.
  L-Cystathionine <=> L-Cysteine. L-Cystathionine + H2O <=> L-Cysteine + Ammonia + 2-Oxobutanoate (R01001, EC 4.4.1.1). Catalysed by cystathionine gamma-lyase: AB182_04165.
  L-Cystathionine <=> L-Homocysteine. L-Cystathionine + H2O <=> L-Homocysteine + Ammonia + Pyruvate (R01286, EC 4.4.1.13). Catalysed by cysteine-S-conjugate beta-lyase: AB182_29325.
  L-Homocysteine <=> L-Methionine. 5-Methyltetrahydrofolate + L-Homocysteine <=> Tetrahydrofolate + L-Methionine (R00946, EC 2.1.1.13). Catalysed by 5-methyltetrahydrofolate--homocysteine methyltransferase: metH (AB182_23640).
  2-(2'-Methylthio)ethylmalic acid <=> 3-(2'-Methylthio)ethylmalic acid (R08620, EC 4.2.1.170). Catalysed by 3-isopropylmalate/(R)-2-methylmalate dehydratase large subunit: AB182_21340, AB182_25585, AB182_29570.
  2-Oxo-5-methylthiopentanoic acid <=> Homomethionine. 2-Oxo-5-methylthiopentanoic acid + L-Amino acid <=> Homomethionine + 2-Oxo acid (R08622, EC 2.6.1.-). Catalysed by branched-chain amino acid aminotransferase: AB182_24335.
  L-Homocysteine <=> L-Methionine. 5-Methyltetrahydropteroyltri-L-glutamate + L-Homocysteine <=> Tetrahydropteroyltri-L-glutamate + L-Methionine (R04405, EC 2.1.1.14). Catalysed by 5-methyltetrahydropteroyltriglutamate--homocysteine methyltransferase: AB182_10815, AB182_24060.
  L-Homocysteine <=> L-Methionine. S-Methyl-L-methionine + L-Homocysteine <=> 2 L-Methionine (R11063, EC 2.1.1.10). Catalysed by homocysteine S-methyltransferase: AB182_20180.
  D-Glycerate <=> 2-Phospho-D-glycerate. D-Glycerate + ATP <=> 2-Phospho-D-glycerate + ADP (R08572, EC 2.7.1.165). Catalysed by glycerate 2-kinase: AB182_04485, AB182_28660; glycerate 2-kinase: AB182_01820.
  2-Phospho-D-glycerate <=> Phosphoenolpyruvate. 2-Phospho-D-glycerate <=> Phosphoenolpyruvate + H2O (R00658, EC 4.2.1.11). Catalysed by enolase 1/2/3: eno (AB182_04525), AB182_20220.
  2-Phospho-D-glycerate <=> 3-Phospho-D-glycerate (R01518, EC 5.4.2.11, 5.4.2.12). Catalysed by 2,3-bisphosphoglycerate-dependent phosphoglycerate mutase: gpmA (AB182_17480); 2,3-bisphosphoglycerate-independent phosphoglycerate mutase: AB182_26150; 2,3-bisphosphoglycerate-dependent phosphoglycerate mutase: AB182_21765.
  Ammonia <=> Carbamoyl phosphate. ATP + Ammonia + HCO3- <=> ADP + Carbamoyl phosphate + H2O (R00150, EC 2.7.2.2). Catalysed by carbamate kinase: AB182_26545.
  Ammonia <=> L-Glutamine. L-Glutamine + H2O <=> L-Glutamate + Ammonia (R00256, EC 3.5.1.2, 6.3.5.5). Catalysed by glutaminase: AB182_11725; carbamoyl-phosphate synthase large subunit: carB; carbamoyl-phosphate synthase small subunit: AB182_21570.
  L-Proline <=> (S)-1-Pyrroline-5-carboxylate. L-Proline + NAD+ <=> (S)-1-Pyrroline-5-carboxylate + NADH + H+ (R01248, EC 1.5.1.2). Catalysed by pyrroline-5-carboxylate reductase: AB182_20045.
  L-Proline <=> (S)-1-Pyrroline-5-carboxylate. L-Proline + NADP+ <=> (S)-1-Pyrroline-5-carboxylate + NADPH + H+ (R01251, EC 1.5.1.2). Catalysed by pyrroline-5-carboxylate reductase: AB182_20045.
  L-Proline <=> (S)-1-Pyrroline-5-carboxylate. L-Proline + Quinone <=> (S)-1-Pyrroline-5-carboxylate + Hydroquinone (R01253, EC 1.5.5.2). Catalysed by RHH-type transcriptional regulator, proline utilization regulon repressor / proline dehydrogenase / delta 1-pyrroline-5-carboxylate dehydrogenase: putA (AB182_16000).
  ATP + Glycerol <=> ADP + sn-Glycerol 3-phosphate (R00847, EC 2.7.1.30). Catalysed by glycerol kinase: AB182_18295, glpK (AB182_24590).
  Links Glycerol and Glycerone. Glycerol + NAD+ <=> Glycerone + NADH + H+ (R01034, EC 1.1.1.6). Catalysed by glycerol dehydrogenase: gldA (AB182_24470).
  Links D-Glyceraldehyde and D-Glycerate. D-Glyceraldehyde + NAD+ + H2O <=> D-Glycerate + NADH + H+ (R01752, EC 1.2.1.3). Catalysed by aldehyde dehydrogenase (NAD+): AB182_11770.
  Phosphatidate <=> CDP-diacylglycerol. CDP-diacylglycerol + H2O <=> CMP + Phosphatidate (R01797, EC 3.6.1.26). Catalysed by CDP-diacylglycerol pyrophosphatase: AB182_24635.
  CDP-diacylglycerol <=> Phosphatidylserine. CDP-diacylglycerol + L-Serine <=> CMP + Phosphatidylserine (R01800, EC 2.7.8.8). Catalysed by CDP-diacylglycerol---serine O-phosphatidyltransferase: pssA (AB182_05540).
  Phosphatidylserine <=> Phosphatidylethanolamine. Phosphatidylserine <=> Phosphatidylethanolamine + CO2 (R02055, EC 4.1.1.65). Catalysed by phosphatidylserine decarboxylase: psd (AB182_22950).
  Phosphatidate <=> CDP-diacylglycerol. CTP + Phosphatidate <=> Diphosphate + CDP-diacylglycerol (R01799, EC 2.7.7.41). Catalysed by phosphatidate cytidylyltransferase: cdsA (AB182_20890).
  Phosphatidate <=> 1-Acyl-sn-glycerol 3-phosphate. Phosphatidate + CoA <=> 1-Acyl-sn-glycerol 3-phosphate + Acyl-CoA (R02241, EC 2.3.1.51). Catalysed by 1-acyl-sn-glycerol-3-phosphate acyltransferase: AB182_29275.
  1,2-Diacyl-sn-glycerol <=> Phosphatidate. ATP + 1,2-Diacyl-sn-glycerol <=> ADP + Phosphatidate (R02240, EC 2.7.1.107). Catalysed by diacylglycerol kinase (ATP): AB182_23435.
  Phosphatidylcholine <=> (9Z,12Z,15Z)-Octadecatrienoic acid. Phosphatidylcholine + H2O <=> 1-Acyl-sn-glycero-3-phosphocholine + (9Z,12Z,15Z)-Octadecatrienoic acid (R07859, EC 3.1.1.4). Catalysed by phospholipase A1/A2: AB182_24100.
  Phosphatidylcholine <=> (9Z,12Z,15Z)-Octadecatrienoic acid. Phosphatidylcholine + H2O <=> 2-Acyl-sn-glycero-3-phosphocholine + (9Z,12Z,15Z)-Octadecatrienoic acid (R07860, EC 3.1.1.32). Catalysed by phospholipase A1/A2: AB182_24100.
  ADP <=> ATP. ATP + NDP <=> ADP + Nucleoside triphosphate (R00331, EC 2.7.4.6). Catalysed by nucleoside-diphosphate kinase: AB182_05935.
  L-Glutamate 5-semialdehyde <=> L-Glutamyl 5-phosphate. L-Glutamate 5-semialdehyde + Orthophosphate + NADP+ <=> L-Glutamyl 5-phosphate + NADPH + H+ (R03313, EC 1.2.1.41). Catalysed by glutamate-5-semialdehyde dehydrogenase: AB182_20410.
  N-Acetyl-L-glutamate 5-semialdehyde <=> N-Acetyl-L-glutamate 5-phosphate. N-Acetyl-L-glutamate 5-semialdehyde + Orthophosphate + NADP+ <=> N-Acetyl-L-glutamate 5-phosphate + NADPH + H+ (R03443, EC 1.2.1.38). Catalysed by N-acetyl-gamma-glutamyl-phosphate reductase: AB182_10805, AB182_24445.
  L-Ornithine <=> Putrescine. L-Ornithine <=> Putrescine + CO2 (R00670, EC 4.1.1.17). Catalysed by ornithine decarboxylase: AB182_03445.

This pathway is Biosynthesis of secondary metabolites - Phytobacter ursingii.
KEGG pathway kin01110
